A KEGG organism pathway
Organism: Leisingera methylohalidivorans (Prokaryotes > Bacteria > Alphaproteobacteria > Leisingera)
Derived from the reference map by orthology, which does not show that the pathway is active here.
Only part of this genome's gene assignments is listed here.

## Reaction sequence 1
1. Nitrate => Nitrite. Nitrite + Acceptor + H2O <=> Nitrate + Reduced acceptor (R00798, EC 1.7.99.-). Catalysed by assimilatory nitrate reductase catalytic subunit: METH_22165; nitrate reductase (cytochrome): METH_19050; nitrate reductase (cytochrome), electron transfer subunit: METH_19045.
2. Nitrite => Ammonia. Ammonia + 3 NAD+ + 2 H2O <=> Nitrite + 3 NADH + 3 H+ (R00787, EC 1.7.1.4). Catalysed by nitrite reductase [NAD(P)H] small subunit: METH_22170; nitrite reductase [NAD(P)H] large subunit: METH_22175. Alternatively: Ammonia + 3 NADP+ + 2 H2O <=> Nitrite + 3 NADPH + 3 H+ (R00789, EC 1.7.1.4). Catalysed by nitrite reductase [NAD(P)H] small subunit: METH_22170; nitrite reductase [NAD(P)H] large subunit: METH_22175.

## Reaction sequence 2 (genes listed for only part of it)
1. Nitrate => Nitrite. Reaction R00798 (METH_22165, METH_19050, METH_19045), as in step 1 of reaction sequence 1.
* Alternative to step 1: Nitrate => Nitrite. 2 Ferrocytochrome + Nitrate <=> 2 Ferricytochrome + Nitrite + H2O (R03071, EC 1.9.6.1). Catalysed by nitrate reductase (cytochrome): METH_19050.
2. Nitrite => Nitric oxide. Reaction R00783 or R00785.
3. Nitric oxide => Nitrous oxide. Reaction R00294.
4. Nitrous oxide => Nitrogen. Nitrogen + 2 Ferricytochrome c + H2O <=> Nitrous oxide + 2 Ferrocytochrome c + 2 H+ (R02804, EC 1.7.2.4). Catalysed by nitrous-oxide reductase: METH_14720.

This pathway is Nitrogen cycle - Leisingera methylohalidivorans.
KEGG pathway lmd01310
Class: Pathway map

This map is essentially the same as map00910 Nitrogen metabolism, but an emphasis here is how chemical compounds are transformed as a biogeochemical cycle and how different microorganisms are involved in specific transformation processes represented by KEGG module M numbers. They include: nitrogen fixation of converting atmospheric nitrogen to ammonia by diazotrophs, such as Rhizobium and Klebsiella, nitrification or oxidation of ammonia to nitrite and nitrate by denitrifying bacteria, such as Nitrosospira, denitrification or reduction of nitrate ultimately to molecular nitrogen by denitrifying bacteria, such as Pseudomonas, dissimilatory nitrate reduction from nitrate to ammonia by many bacteria including Enterobacteria, and annamox or anaerobic ammonium oxidation for conversion of nitrite and ammonium ion directly to molecular nitrogen by certain Planctomycetota. In the nitrogen cycle, eukaryotes are involved only in the energy-consuming assimilatory nitrate reduction. More details of organism groups responsible for each transformation step can be viewed from Taxonomy mapping.

## Modules complete in this genome
* Assimilatory nitrate reduction, nitrate => ammonia (M00531)
